# Metabolic pathways - Rhodopseudomonas palustris BisB5 (part 1 of 9)
KEGG pathway rpd01100
Organism: Rhodopseudomonas palustris BisB5 (Prokaryotes > Bacteria > Alphaproteobacteria > Rhodopseudomonas)
The steps and any description are KEGG's general ones. This genome's genes are matched to them by orthology.
Class: Pathway map

Fatty acid biosynthesis, elongation (module M00083, complete in this genome)
1. Acetyl-[acyl-carrier protein] + Malonyl-[acyl-carrier protein] <=> Acetoacetyl-[acp]. Acetyl-[acyl-carrier protein] + Malonyl-[acyl-carrier protein] <=> Acetoacetyl-[acp] + CO2 + Acyl-carrier protein (R04355, EC 2.3.1.179, 2.3.1.41). Catalysed by 3-oxoacyl-[acyl-carrier-protein] synthase I: RPD_0221; 3-oxoacyl-[acyl-carrier-protein] synthase II: RPD_2087, RPD_2088, RPD_2977.
2. Acetoacetyl-[acp] <=> (3R)-3-Hydroxybutanoyl-[acyl-carrier protein]. (3R)-3-Hydroxybutanoyl-[acyl-carrier protein] + NADP+ <=> Acetoacetyl-[acp] + NADPH + H+ (R04533, EC 1.1.1.100). Catalysed by 3-oxoacyl-[acyl-carrier protein] reductase: RPD_0269, RPD_1097, RPD_1500, RPD_2222, RPD_2979, RPD_3811, RPD_4365, RPD_4366.
3. (3R)-3-Hydroxybutanoyl-[acyl-carrier protein] <=> But-2-enoyl-[acyl-carrier protein]. (3R)-3-Hydroxybutanoyl-[acyl-carrier protein] <=> But-2-enoyl-[acyl-carrier protein] + H2O (R04428, EC 4.2.1.59). Catalysed by 3-hydroxyacyl-[acyl-carrier protein] dehydratase / trans-2-decenoyl-[acyl-carrier protein] isomerase: RPD_0220; 3-hydroxyacyl-[acyl-carrier-protein] dehydratase: RPD_2089, RPD_2847.
4. But-2-enoyl-[acyl-carrier protein] <=> Butyryl-[acp]. Butyryl-[acp] + NAD+ <=> But-2-enoyl-[acyl-carrier protein] + NADH + H+ (R04429, EC 1.3.1.9). Catalysed by enoyl-[acyl-carrier protein] reductase I: RPD_0222, RPD_1126, RPD_1312. Alternatively: Butyryl-[acp] + NADP+ <=> But-2-enoyl-[acyl-carrier protein] + NADPH + H+ (R04430, EC 1.3.1.10). Catalysed by enoyl-[acyl-carrier protein] reductase I: RPD_0222, RPD_1126, RPD_1312.
5. Butyryl-[acp] + Malonyl-[acyl-carrier protein] <=> 3-Oxohexanoyl-[acp]. Butyryl-[acp] + Malonyl-[acyl-carrier protein] <=> 3-Oxohexanoyl-[acp] + CO2 + Acyl-carrier protein (R04952, EC 2.3.1.179, 2.3.1.41). Catalysed by 3-oxoacyl-[acyl-carrier-protein] synthase I: RPD_0221; 3-oxoacyl-[acyl-carrier-protein] synthase II: RPD_2087, RPD_2088, RPD_2977.
6. 3-Oxohexanoyl-[acp] <=> (3R)-3-Hydroxyhexanoyl-[acyl-carrier protein]. (3R)-3-Hydroxyhexanoyl-[acyl-carrier protein] + NADP+ <=> 3-Oxohexanoyl-[acp] + NADPH + H+ (R04953, EC 1.1.1.100). Catalysed by 3-oxoacyl-[acyl-carrier protein] reductase: RPD_0269, RPD_1097, RPD_1500, RPD_2222, RPD_2979, RPD_3811, RPD_4365, RPD_4366.
7. (3R)-3-Hydroxyhexanoyl-[acyl-carrier protein] <=> trans-Hex-2-enoyl-[acp]. (3R)-3-Hydroxyhexanoyl-[acyl-carrier protein] <=> trans-Hex-2-enoyl-[acp] + H2O (R04954, EC 4.2.1.59). Catalysed by 3-hydroxyacyl-[acyl-carrier protein] dehydratase / trans-2-decenoyl-[acyl-carrier protein] isomerase: RPD_0220; 3-hydroxyacyl-[acyl-carrier-protein] dehydratase: RPD_2089, RPD_2847.
8. trans-Hex-2-enoyl-[acp] <=> Hexanoyl-[acp]. Hexanoyl-[acp] + NAD+ <=> trans-Hex-2-enoyl-[acp] + NADH + H+ (R04955, EC 1.3.1.9). Catalysed by enoyl-[acyl-carrier protein] reductase I: RPD_0222, RPD_1126, RPD_1312. Alternatively: Hexanoyl-[acp] + NADP+ <=> trans-Hex-2-enoyl-[acp] + NADPH + H+ (R04956, EC 1.3.1.10). Catalysed by enoyl-[acyl-carrier protein] reductase I: RPD_0222, RPD_1126, RPD_1312.
9. Hexanoyl-[acp] + Malonyl-[acyl-carrier protein] <=> 3-Oxooctanoyl-[acp]. Hexanoyl-[acp] + Malonyl-[acyl-carrier protein] <=> 3-Oxooctanoyl-[acp] + CO2 + Acyl-carrier protein (R04957, EC 2.3.1.179, 2.3.1.41). Catalysed by 3-oxoacyl-[acyl-carrier-protein] synthase I: RPD_0221; 3-oxoacyl-[acyl-carrier-protein] synthase II: RPD_2087, RPD_2088, RPD_2977.
10. 3-Oxooctanoyl-[acp] <=> (3R)-3-Hydroxyoctanoyl-[acyl-carrier protein]. (3R)-3-Hydroxyoctanoyl-[acyl-carrier protein] + NADP+ <=> 3-Oxooctanoyl-[acp] + NADPH + H+ (R04536, EC 1.1.1.100). Catalysed by 3-oxoacyl-[acyl-carrier protein] reductase: RPD_0269, RPD_1097, RPD_1500, RPD_2222, RPD_2979, RPD_3811, RPD_4365, RPD_4366.
11. (3R)-3-Hydroxyoctanoyl-[acyl-carrier protein] <=> trans-Oct-2-enoyl-[acp]. (3R)-3-Hydroxyoctanoyl-[acyl-carrier protein] <=> trans-Oct-2-enoyl-[acp] + H2O (R04537, EC 4.2.1.59). Catalysed by 3-hydroxyacyl-[acyl-carrier protein] dehydratase / trans-2-decenoyl-[acyl-carrier protein] isomerase: RPD_0220; 3-hydroxyacyl-[acyl-carrier-protein] dehydratase: RPD_2089, RPD_2847.
12. trans-Oct-2-enoyl-[acp] <=> Octanoyl-[acp]. Octanoyl-[acp] + NAD+ <=> trans-Oct-2-enoyl-[acp] + NADH + H+ (R04958, EC 1.3.1.9). Catalysed by enoyl-[acyl-carrier protein] reductase I: RPD_0222, RPD_1126, RPD_1312. Alternatively: Octanoyl-[acp] + NADP+ <=> trans-Oct-2-enoyl-[acp] + NADPH + H+ (R04959, EC 1.3.1.10). Catalysed by enoyl-[acyl-carrier protein] reductase I: RPD_0222, RPD_1126, RPD_1312.
13. Octanoyl-[acp] + Malonyl-[acyl-carrier protein] <=> 3-Oxodecanoyl-[acp]. Octanoyl-[acp] + Malonyl-[acyl-carrier protein] <=> 3-Oxodecanoyl-[acp] + CO2 + Acyl-carrier protein (R04960, EC 2.3.1.179, 2.3.1.41). Catalysed by 3-oxoacyl-[acyl-carrier-protein] synthase I: RPD_0221; 3-oxoacyl-[acyl-carrier-protein] synthase II: RPD_2087, RPD_2088, RPD_2977.
14. 3-Oxodecanoyl-[acp] <=> (3R)-3-Hydroxydecanoyl-[acyl-carrier protein]. (3R)-3-Hydroxydecanoyl-[acyl-carrier protein] + NADP+ <=> 3-Oxodecanoyl-[acp] + NADPH (R04534, EC 1.1.1.100). Catalysed by 3-oxoacyl-[acyl-carrier protein] reductase: RPD_0269, RPD_1097, RPD_1500, RPD_2222, RPD_2979, RPD_3811, RPD_4365, RPD_4366.
15. (3R)-3-Hydroxydecanoyl-[acyl-carrier protein] <=> trans-Dec-2-enoyl-[acp]. (3R)-3-Hydroxydecanoyl-[acyl-carrier protein] <=> trans-Dec-2-enoyl-[acp] + H2O (R04535, EC 4.2.1.59). Catalysed by 3-hydroxyacyl-[acyl-carrier protein] dehydratase / trans-2-decenoyl-[acyl-carrier protein] isomerase: RPD_0220; 3-hydroxyacyl-[acyl-carrier-protein] dehydratase: RPD_2089, RPD_2847.
16. trans-Dec-2-enoyl-[acp] <=> Decanoyl-[acp]. Decanoyl-[acp] + NAD+ <=> trans-Dec-2-enoyl-[acp] + NADH + H+ (R04961, EC 1.3.1.9). Catalysed by enoyl-[acyl-carrier protein] reductase I: RPD_0222, RPD_1126, RPD_1312. Alternatively: Decanoyl-[acp] + NADP+ <=> trans-Dec-2-enoyl-[acp] + NADPH + H+ (R04962, EC 1.3.1.10). Catalysed by enoyl-[acyl-carrier protein] reductase I: RPD_0222, RPD_1126, RPD_1312.
17. Decanoyl-[acp] + Malonyl-[acyl-carrier protein] <=> 3-Oxododecanoyl-[acp]. Decanoyl-[acp] + Malonyl-[acyl-carrier protein] <=> 3-Oxododecanoyl-[acp] + CO2 + Acyl-carrier protein (R04963, EC 2.3.1.179, 2.3.1.41). Catalysed by 3-oxoacyl-[acyl-carrier-protein] synthase I: RPD_0221; 3-oxoacyl-[acyl-carrier-protein] synthase II: RPD_2087, RPD_2088, RPD_2977.
18. 3-Oxododecanoyl-[acp] <=> (3R)-3-Hydroxydodecanoyl-[acyl-carrier protein]. (3R)-3-Hydroxydodecanoyl-[acyl-carrier protein] + NADP+ <=> 3-Oxododecanoyl-[acp] + NADPH + H+ (R04964, EC 1.1.1.100). Catalysed by 3-oxoacyl-[acyl-carrier protein] reductase: RPD_0269, RPD_1097, RPD_1500, RPD_2222, RPD_2979, RPD_3811, RPD_4365, RPD_4366.
19. (3R)-3-Hydroxydodecanoyl-[acyl-carrier protein] <=> trans-Dodec-2-enoyl-[acp]. (3R)-3-Hydroxydodecanoyl-[acyl-carrier protein] <=> trans-Dodec-2-enoyl-[acp] + H2O (R04965, EC 4.2.1.59). Catalysed by 3-hydroxyacyl-[acyl-carrier protein] dehydratase / trans-2-decenoyl-[acyl-carrier protein] isomerase: RPD_0220; 3-hydroxyacyl-[acyl-carrier-protein] dehydratase: RPD_2089, RPD_2847.
20. trans-Dodec-2-enoyl-[acp] <=> Dodecanoyl-[acyl-carrier protein]. Dodecanoyl-[acyl-carrier protein] + NAD+ <=> trans-Dodec-2-enoyl-[acp] + NADH + H+ (R04724, EC 1.3.1.9). Catalysed by enoyl-[acyl-carrier protein] reductase I: RPD_0222, RPD_1126, RPD_1312. Alternatively: Dodecanoyl-[acyl-carrier protein] + NADP+ <=> trans-Dodec-2-enoyl-[acp] + NADPH + H+ (R04725, EC 1.3.1.10). Catalysed by enoyl-[acyl-carrier protein] reductase I: RPD_0222, RPD_1126, RPD_1312.
21. Dodecanoyl-[acyl-carrier protein] + Malonyl-[acyl-carrier protein] <=> 3-Oxotetradecanoyl-[acp]. Dodecanoyl-[acyl-carrier protein] + Malonyl-[acyl-carrier protein] <=> 3-Oxotetradecanoyl-[acp] + CO2 + Acyl-carrier protein (R04726, EC 2.3.1.179, 2.3.1.41). Catalysed by 3-oxoacyl-[acyl-carrier-protein] synthase I: RPD_0221; 3-oxoacyl-[acyl-carrier-protein] synthase II: RPD_2087, RPD_2088, RPD_2977.
22. 3-Oxotetradecanoyl-[acp] <=> (3R)-3-Hydroxytetradecanoyl-[acyl-carrier protein]. (3R)-3-Hydroxytetradecanoyl-[acyl-carrier protein] + NADP+ <=> 3-Oxotetradecanoyl-[acp] + NADPH + H+ (R04566, EC 1.1.1.100). Catalysed by 3-oxoacyl-[acyl-carrier protein] reductase: RPD_0269, RPD_1097, RPD_1500, RPD_2222, RPD_2979, RPD_3811, RPD_4365, RPD_4366.
23. (3R)-3-Hydroxytetradecanoyl-[acyl-carrier protein] <=> trans-Tetradec-2-enoyl-[acp]. (3R)-3-Hydroxytetradecanoyl-[acyl-carrier protein] <=> trans-Tetradec-2-enoyl-[acp] + H2O (R04568, EC 4.2.1.59). Catalysed by 3-hydroxyacyl-[acyl-carrier protein] dehydratase / trans-2-decenoyl-[acyl-carrier protein] isomerase: RPD_0220; 3-hydroxyacyl-[acyl-carrier-protein] dehydratase: RPD_2089, RPD_2847.
24. trans-Tetradec-2-enoyl-[acp] <=> Tetradecanoyl-[acp]. Tetradecanoyl-[acp] + NAD+ <=> trans-Tetradec-2-enoyl-[acp] + NADH + H+ (R04966, EC 1.3.1.9). Catalysed by enoyl-[acyl-carrier protein] reductase I: RPD_0222, RPD_1126, RPD_1312. Alternatively: Tetradecanoyl-[acp] + NADP+ <=> trans-Tetradec-2-enoyl-[acp] + NADPH + H+ (R04967, EC 1.3.1.10). Catalysed by enoyl-[acyl-carrier protein] reductase I: RPD_0222, RPD_1126, RPD_1312.
25. Tetradecanoyl-[acp] + Malonyl-[acyl-carrier protein] <=> 3-Oxohexadecanoyl-[acp]. Tetradecanoyl-[acp] + Malonyl-[acyl-carrier protein] <=> 3-Oxohexadecanoyl-[acp] + CO2 + Acyl-carrier protein (R04968, EC 2.3.1.179, 2.3.1.41). Catalysed by 3-oxoacyl-[acyl-carrier-protein] synthase I: RPD_0221; 3-oxoacyl-[acyl-carrier-protein] synthase II: RPD_2087, RPD_2088, RPD_2977.
26. 3-Oxohexadecanoyl-[acp] <=> (3R)-3-Hydroxypalmitoyl-[acyl-carrier protein]. (3R)-3-Hydroxypalmitoyl-[acyl-carrier protein] + NADP+ <=> 3-Oxohexadecanoyl-[acp] + NADPH + H+ (R04543, EC 1.1.1.100). Catalysed by 3-oxoacyl-[acyl-carrier protein] reductase: RPD_0269, RPD_1097, RPD_1500, RPD_2222, RPD_2979, RPD_3811, RPD_4365, RPD_4366.
27. (3R)-3-Hydroxypalmitoyl-[acyl-carrier protein] <=> trans-Hexadec-2-enoyl-[acp]. (3R)-3-Hydroxypalmitoyl-[acyl-carrier protein] <=> trans-Hexadec-2-enoyl-[acp] + H2O (R04544, EC 4.2.1.59). Catalysed by 3-hydroxyacyl-[acyl-carrier protein] dehydratase / trans-2-decenoyl-[acyl-carrier protein] isomerase: RPD_0220; 3-hydroxyacyl-[acyl-carrier-protein] dehydratase: RPD_2089, RPD_2847.
28. trans-Hexadec-2-enoyl-[acp] <=> Hexadecanoyl-[acp]. Hexadecanoyl-[acp] + NAD+ <=> trans-Hexadec-2-enoyl-[acp] + NADH + H+ (R04969, EC 1.3.1.9). Catalysed by enoyl-[acyl-carrier protein] reductase I: RPD_0222, RPD_1126, RPD_1312. Alternatively: Hexadecanoyl-[acp] + NADP+ <=> trans-Hexadec-2-enoyl-[acp] + NADPH + H+ (R04970, EC 1.3.1.10). Catalysed by enoyl-[acyl-carrier protein] reductase I: RPD_0222, RPD_1126, RPD_1312.

beta-Oxidation (module M00087, complete in this genome)
1. Palmitoyl-CoA <=> trans-Hexadec-2-enoyl-CoA. Palmitoyl-CoA + FAD <=> trans-Hexadec-2-enoyl-CoA + FADH2 (R01279, EC 1.3.8.7). Catalysed by acyl-CoA dehydrogenase: RPD_0270, RPD_0612, RPD_0616, RPD_0767, RPD_1095, RPD_1248, RPD_1866, RPD_2198, RPD_3210, RPD_3695, RPD_3810, RPD_4007.
2. trans-Hexadec-2-enoyl-CoA <=> (S)-3-Hydroxyhexadecanoyl-CoA. (S)-3-Hydroxyhexadecanoyl-CoA <=> trans-Hexadec-2-enoyl-CoA + H2O (R04738, EC 4.2.1.17). Catalysed by enoyl-CoA hydratase: RPD_1908; 3-hydroxyacyl-CoA dehydrogenase / enoyl-CoA hydratase / 3-hydroxybutyryl-CoA epimerase: RPD_0807.
3. (S)-3-Hydroxyhexadecanoyl-CoA <=> 3-Oxopalmitoyl-CoA. (S)-3-Hydroxyhexadecanoyl-CoA + NAD+ <=> 3-Oxopalmitoyl-CoA + NADH + H+ (R04737, EC 1.1.1.35). Catalysed by 3-hydroxyacyl-CoA dehydrogenase / enoyl-CoA hydratase / 3-hydroxybutyryl-CoA epimerase: RPD_0807; 3-hydroxyacyl-CoA dehydrogenase: RPD_3553.
4. 3-Oxopalmitoyl-CoA <=> Tetradecanoyl-CoA + Acetyl-CoA. Tetradecanoyl-CoA + Acetyl-CoA <=> CoA + 3-Oxopalmitoyl-CoA (R03991, EC 2.3.1.16). Catalysed by acetyl-CoA acyltransferase: RPD_3551, RPD_3611.
5. Tetradecanoyl-CoA <=> trans-Tetradec-2-enoyl-CoA. Tetradecanoyl-CoA + FAD <=> trans-Tetradec-2-enoyl-CoA + FADH2 (R03990, EC 1.3.8.7). Catalysed by acyl-CoA dehydrogenase: RPD_0270, RPD_0612, RPD_0616, RPD_0767, RPD_1095, RPD_1248, RPD_1866, RPD_2198, RPD_3210, RPD_3695, RPD_3810, RPD_4007.
6. trans-Tetradec-2-enoyl-CoA <=> (S)-3-Hydroxytetradecanoyl-CoA. (S)-3-Hydroxytetradecanoyl-CoA <=> trans-Tetradec-2-enoyl-CoA + H2O (R04740, EC 4.2.1.17). Catalysed by enoyl-CoA hydratase: RPD_1908; 3-hydroxyacyl-CoA dehydrogenase / enoyl-CoA hydratase / 3-hydroxybutyryl-CoA epimerase: RPD_0807.
7. (S)-3-Hydroxytetradecanoyl-CoA <=> 3-Oxotetradecanoyl-CoA. (S)-3-Hydroxytetradecanoyl-CoA + NAD+ <=> 3-Oxotetradecanoyl-CoA + NADH (R04739, EC 1.1.1.35). Catalysed by 3-hydroxyacyl-CoA dehydrogenase / enoyl-CoA hydratase / 3-hydroxybutyryl-CoA epimerase: RPD_0807; 3-hydroxyacyl-CoA dehydrogenase: RPD_3553.
8. 3-Oxotetradecanoyl-CoA <=> Lauroyl-CoA + Acetyl-CoA. Lauroyl-CoA + Acetyl-CoA <=> CoA + 3-Oxotetradecanoyl-CoA (R03858, EC 2.3.1.16). Catalysed by acetyl-CoA acyltransferase: RPD_3551, RPD_3611.
9. Lauroyl-CoA <=> 2-trans-Dodecenoyl-CoA. Lauroyl-CoA + FAD <=> 2-trans-Dodecenoyl-CoA + FADH2 (R03857, EC 1.3.8.7). Catalysed by acyl-CoA dehydrogenase: RPD_0270, RPD_0612, RPD_0616, RPD_0767, RPD_1095, RPD_1248, RPD_1866, RPD_2198, RPD_3210, RPD_3695, RPD_3810, RPD_4007.
10. 2-trans-Dodecenoyl-CoA <=> (S)-3-Hydroxydodecanoyl-CoA. (S)-3-Hydroxydodecanoyl-CoA <=> 2-trans-Dodecenoyl-CoA + H2O (R04170, EC 4.2.1.17). Catalysed by enoyl-CoA hydratase: RPD_1908; 3-hydroxyacyl-CoA dehydrogenase / enoyl-CoA hydratase / 3-hydroxybutyryl-CoA epimerase: RPD_0807.
11. (S)-3-Hydroxydodecanoyl-CoA <=> 3-Oxododecanoyl-CoA. (S)-3-Hydroxydodecanoyl-CoA + NAD+ <=> 3-Oxododecanoyl-CoA + NADH + H+ (R04741, EC 1.1.1.35). Catalysed by 3-hydroxyacyl-CoA dehydrogenase / enoyl-CoA hydratase / 3-hydroxybutyryl-CoA epimerase: RPD_0807; 3-hydroxyacyl-CoA dehydrogenase: RPD_3553.
12. 3-Oxododecanoyl-CoA <=> Decanoyl-CoA + Acetyl-CoA. Decanoyl-CoA + Acetyl-CoA <=> CoA + 3-Oxododecanoyl-CoA (R04742, EC 2.3.1.16). Catalysed by acetyl-CoA acyltransferase: RPD_3551, RPD_3611.
13. Decanoyl-CoA <=> trans-Dec-2-enoyl-CoA. Decanoyl-CoA + FAD <=> trans-Dec-2-enoyl-CoA + FADH2 (R04754, EC 1.3.8.7). Catalysed by acyl-CoA dehydrogenase: RPD_0270, RPD_0612, RPD_0616, RPD_0767, RPD_1095, RPD_1248, RPD_1866, RPD_2198, RPD_3210, RPD_3695, RPD_3810, RPD_4007.
14. trans-Dec-2-enoyl-CoA <=> (S)-Hydroxydecanoyl-CoA. (S)-Hydroxydecanoyl-CoA <=> trans-Dec-2-enoyl-CoA + H2O (R04744, EC 4.2.1.17). Catalysed by enoyl-CoA hydratase: RPD_1908; 3-hydroxyacyl-CoA dehydrogenase / enoyl-CoA hydratase / 3-hydroxybutyryl-CoA epimerase: RPD_0807.
15. (S)-Hydroxydecanoyl-CoA <=> 3-Oxodecanoyl-CoA. (S)-Hydroxydecanoyl-CoA + NAD+ <=> 3-Oxodecanoyl-CoA + NADH + H+ (R04743, EC 1.1.1.35). Catalysed by 3-hydroxyacyl-CoA dehydrogenase: RPD_3553.
16. 3-Oxodecanoyl-CoA <=> Octanoyl-CoA + Acetyl-CoA. Octanoyl-CoA + Acetyl-CoA <=> CoA + 3-Oxodecanoyl-CoA (R03778, EC 2.3.1.16). Catalysed by acetyl-CoA acyltransferase: RPD_3551, RPD_3611.
17. Octanoyl-CoA <=> trans-Oct-2-enoyl-CoA. Octanoyl-CoA + FAD <=> trans-Oct-2-enoyl-CoA + FADH2 (R03777, EC 1.3.8.7). Catalysed by acyl-CoA dehydrogenase: RPD_0270, RPD_0612, RPD_0616, RPD_0767, RPD_1095, RPD_1248, RPD_1866, RPD_2198, RPD_3210, RPD_3695, RPD_3810, RPD_4007.
18. trans-Oct-2-enoyl-CoA <=> (S)-3-Hydroxyoctanoyl-CoA. (S)-3-Hydroxyoctanoyl-CoA <=> trans-Oct-2-enoyl-CoA + H2O (R04746, EC 4.2.1.17). Catalysed by enoyl-CoA hydratase: RPD_1908; 3-hydroxyacyl-CoA dehydrogenase / enoyl-CoA hydratase / 3-hydroxybutyryl-CoA epimerase: RPD_0807.
19. (S)-3-Hydroxyoctanoyl-CoA <=> 3-Oxooctanoyl-CoA. (S)-3-Hydroxyoctanoyl-CoA + NAD+ <=> 3-Oxooctanoyl-CoA + NADH + H+ (R04745, EC 1.1.1.35). Catalysed by 3-hydroxyacyl-CoA dehydrogenase / enoyl-CoA hydratase / 3-hydroxybutyryl-CoA epimerase: RPD_0807; 3-hydroxyacyl-CoA dehydrogenase: RPD_3553.
20. 3-Oxooctanoyl-CoA <=> Hexanoyl-CoA + Acetyl-CoA. Hexanoyl-CoA + Acetyl-CoA <=> CoA + 3-Oxooctanoyl-CoA (R04747, EC 2.3.1.16). Catalysed by acetyl-CoA acyltransferase: RPD_3551, RPD_3611.
21. Hexanoyl-CoA <=> trans-Hex-2-enoyl-CoA. Hexanoyl-CoA + FAD <=> trans-Hex-2-enoyl-CoA + FADH2 (R04751, EC 1.3.8.1, 1.3.8.7). Catalysed by butyryl-CoA dehydrogenase: RPD_3106; acyl-CoA dehydrogenase: RPD_0270, RPD_0612, RPD_0616, RPD_0767, RPD_1095, RPD_1248, RPD_1866, RPD_2198, RPD_3210, RPD_3695, RPD_3810, RPD_4007.
22. trans-Hex-2-enoyl-CoA <=> (S)-Hydroxyhexanoyl-CoA. (S)-Hydroxyhexanoyl-CoA <=> trans-Hex-2-enoyl-CoA + H2O (R04749, EC 4.2.1.17). Catalysed by enoyl-CoA hydratase: RPD_1908; 3-hydroxyacyl-CoA dehydrogenase / enoyl-CoA hydratase / 3-hydroxybutyryl-CoA epimerase: RPD_0807.
23. (S)-Hydroxyhexanoyl-CoA <=> 3-Oxohexanoyl-CoA. (S)-Hydroxyhexanoyl-CoA + NAD+ <=> 3-Oxohexanoyl-CoA + NADH + H+ (R04748, EC 1.1.1.35). Catalysed by 3-hydroxyacyl-CoA dehydrogenase / enoyl-CoA hydratase / 3-hydroxybutyryl-CoA epimerase: RPD_0807; 3-hydroxyacyl-CoA dehydrogenase: RPD_3553.
24. 3-Oxohexanoyl-CoA <=> Butanoyl-CoA + Acetyl-CoA. Acetyl-CoA + Butanoyl-CoA <=> CoA + 3-Oxohexanoyl-CoA (R01177, EC 2.3.1.16, 2.3.1.9). Catalysed by acetyl-CoA C-acetyltransferase: RPD_0306, RPD_0805, RPD_1858, RPD_3105, RPD_3115, RPD_3306, RPD_3318, RPD_3551, RPD_3611, RPD_3991.
25. Butanoyl-CoA <=> Crotonoyl-CoA. Butanoyl-CoA + FAD <=> FADH2 + Crotonoyl-CoA (R01175, EC 1.3.8.1, 1.3.8.7). Catalysed by butyryl-CoA dehydrogenase: RPD_3106; acyl-CoA dehydrogenase: RPD_0270, RPD_0612, RPD_0616, RPD_0767, RPD_1095, RPD_1248, RPD_1866, RPD_2198, RPD_3210, RPD_3695, RPD_3810, RPD_4007.
26. Crotonoyl-CoA <=> (S)-3-Hydroxybutanoyl-CoA. (S)-3-Hydroxybutanoyl-CoA <=> Crotonoyl-CoA + H2O (R03026, EC 4.2.1.150, 4.2.1.17). Catalysed by enoyl-CoA hydratase: RPD_1908; short-chain-enoyl-CoA hydratase: RPD_0045; 3-hydroxyacyl-CoA dehydrogenase / enoyl-CoA hydratase / 3-hydroxybutyryl-CoA epimerase: RPD_0807.
27. (S)-3-Hydroxybutanoyl-CoA <=> Acetoacetyl-CoA. (S)-3-Hydroxybutanoyl-CoA + NAD+ <=> Acetoacetyl-CoA + NADH + H+ (R01975, EC 1.1.1.35). Catalysed by 3-hydroxyacyl-CoA dehydrogenase / enoyl-CoA hydratase / 3-hydroxybutyryl-CoA epimerase: RPD_0807; 3-hydroxyacyl-CoA dehydrogenase: RPD_3553.
28. Acetoacetyl-CoA <=> Acetyl-CoA. 2 Acetyl-CoA <=> CoA + Acetoacetyl-CoA (R00238, EC 2.3.1.16, 2.3.1.9). Catalysed by acetyl-CoA C-acetyltransferase: RPD_0306, RPD_0805, RPD_1858, RPD_3105, RPD_3115, RPD_3306, RPD_3318, RPD_3551, RPD_3611, RPD_3991.

Citrate cycle (TCA cycle, Krebs cycle) (module M00009, complete in this genome)
1. Acetyl-CoA + Oxaloacetate <=> Citrate. Citrate + CoA <=> Acetyl-CoA + H2O + Oxaloacetate (R00351, EC 2.3.3.1). Catalysed by citrate synthase: RPD_2843.
2. Citrate <=> Isocitrate. Citrate <=> cis-Aconitate + H2O (R01325, EC 4.2.1.3). Catalysed by aconitate hydratase: RPD_0525. Then: Isocitrate <=> cis-Aconitate + H2O (R01900, EC 4.2.1.3). Catalysed by aconitate hydratase: RPD_0525. Alternatively: Citrate <=> Isocitrate (R01324, EC 4.2.1.3). Catalysed by aconitate hydratase: RPD_0525.
3. Isocitrate <=> 2-Oxoglutarate. Isocitrate + NADP+ <=> Oxalosuccinate + NADPH + H+ (R01899, EC 1.1.1.42). Catalysed by isocitrate dehydrogenase: RPD_1737. Then: Oxalosuccinate <=> 2-Oxoglutarate + CO2 (R00268, EC 1.1.1.42). Catalysed by isocitrate dehydrogenase: RPD_1737. Alternatively: Isocitrate + NADP+ <=> 2-Oxoglutarate + CO2 + NADPH + H+ (R00267, EC 1.1.1.42). Catalysed by isocitrate dehydrogenase: RPD_1737.
4. 2-Oxoglutarate + Enzyme N6-(lipoyl)lysine => [Dihydrolipoyllysine-residue succinyltransferase] S-succinyldihydrolipoyllysine. 2-Oxoglutarate + Thiamin diphosphate <=> 3-Carboxy-1-hydroxypropyl-ThPP + CO2 (R00621, EC 1.2.4.2). Catalysed by 2-oxoglutarate dehydrogenase E1 component: RPD_0544. Then: 3-Carboxy-1-hydroxypropyl-ThPP + Enzyme N6-(lipoyl)lysine <=> [Dihydrolipoyllysine-residue succinyltransferase] S-succinyldihydrolipoyllysine + Thiamin diphosphate (R03316, EC 1.2.4.2). Catalysed by 2-oxoglutarate dehydrogenase E1 component: RPD_0544. Alternatively: 2-Oxoglutarate + Enzyme N6-(lipoyl)lysine <=> [Dihydrolipoyllysine-residue succinyltransferase] S-succinyldihydrolipoyllysine + CO2 (R01700, EC 1.2.4.2). Catalysed by 2-oxoglutarate dehydrogenase E1 component: RPD_0544.
5. [Dihydrolipoyllysine-residue succinyltransferase] S-succinyldihydrolipoyllysine => Succinyl-CoA + Enzyme N6-(dihydrolipoyl)lysine. Succinyl-CoA + Enzyme N6-(dihydrolipoyl)lysine <=> CoA + [Dihydrolipoyllysine-residue succinyltransferase] S-succinyldihydrolipoyllysine (R02570, EC 2.3.1.61). Catalysed by 2-oxoglutarate dehydrogenase E2 component (dihydrolipoamide succinyltransferase): RPD_0545.
6. Enzyme N6-(dihydrolipoyl)lysine <=> Enzyme N6-(lipoyl)lysine. Enzyme N6-(dihydrolipoyl)lysine + NAD+ <=> Enzyme N6-(lipoyl)lysine + NADH + H+ (R07618, EC 1.8.1.4). Catalysed by dihydrolipoyl dehydrogenase: RPD_0550, RPD_2807.
* Alternative to steps 4-5: 2-Oxoglutarate <=> Succinyl-CoA. 2 Reduced ferredoxin + Succinyl-CoA + CO2 + 2 H+ <=> 2 Oxidized ferredoxin + 2-Oxoglutarate + CoA (R01197, EC 1.2.7.11, 1.2.7.3). Catalysed by 2-oxoglutarate/2-oxoacid ferredoxin oxidoreductase subunit alpha: RPD_1532, RPD_4011; 2-oxoglutarate/2-oxoacid ferredoxin oxidoreductase subunit beta: RPD_1531, RPD_4010; 2-oxoglutarate ferredoxin oxidoreductase subunit gamma: RPD_4009.
7. Succinyl-CoA <=> Succinate. ATP + Succinate + CoA <=> ADP + Orthophosphate + Succinyl-CoA (R00405, EC 6.2.1.5). Catalysed by succinyl-CoA synthetase alpha subunit: RPD_0539; succinyl-CoA synthetase beta subunit: RPD_0536. Alternatively: Succinyl-CoA + Acetate <=> Acetyl-CoA + Succinate (R10343, EC 2.8.3.18). Catalysed by succinyl-CoA:acetate CoA-transferase: RPD_0322.
8. Succinate <=> Fumarate. Quinone + Succinate <=> Hydroquinone + Fumarate (R02164, EC 1.3.5.1). Catalysed by succinate dehydrogenase flavoprotein subunit: RPD_0479; succinate dehydrogenase iron-sulfur subunit: RPD_0478; succinate dehydrogenase cytochrome b subunit: RPD_0481; succinate dehydrogenase membrane anchor subunit: RPD_0480.
9. Fumarate <=> (S)-Malate. (S)-Malate <=> Fumarate + H2O (R01082, EC 4.2.1.2). Catalysed by fumarate hydratase, class I: RPD_1708; fumarate hydratase, class II: RPD_3360.
10. (S)-Malate <=> Oxaloacetate. (S)-Malate + NAD+ <=> Oxaloacetate + NADH + H+ (R00342, EC 1.1.1.37). Catalysed by malate dehydrogenase: RPD_0535.

Reductive pentose phosphate cycle (Calvin cycle) (module M00165, complete in this genome)
1. CO2 + D-Ribulose 1,5-bisphosphate <=> 3-Phospho-D-glycerate. D-Ribulose 1,5-bisphosphate + CO2 + H2O <=> 2 3-Phospho-D-glycerate (R00024, EC 4.1.1.39). Catalysed by ribulose-bisphosphate carboxylase large chain: RPD_0462, RPD_1054, RPD_1549, RPD_3722; ribulose-bisphosphate carboxylase small chain: RPD_1548, RPD_3721.
2. 3-Phospho-D-glycerate <=> 3-Phospho-D-glyceroyl phosphate. ATP + 3-Phospho-D-glycerate <=> ADP + 3-Phospho-D-glyceroyl phosphate (R01512, EC 2.7.2.3). Catalysed by phosphoglycerate kinase: RPD_4314.
3. 3-Phospho-D-glyceroyl phosphate <=> D-Glyceraldehyde 3-phosphate. D-Glyceraldehyde 3-phosphate + Orthophosphate + NAD+ <=> 3-Phospho-D-glyceroyl phosphate + NADH + H+ (R01061, EC 1.2.1.12). Catalysed by glyceraldehyde 3-phosphate dehydrogenase (phosphorylating): RPD_4313.
4. D-Glyceraldehyde 3-phosphate <=> Glycerone phosphate (R01015, EC 5.3.1.1). Catalysed by triosephosphate isomerase (TIM): RPD_2826.
5. D-Glyceraldehyde 3-phosphate + Glycerone phosphate <=> D-Fructose 1,6-bisphosphate. D-Fructose 1,6-bisphosphate <=> Glycerone phosphate + D-Glyceraldehyde 3-phosphate (R01068, EC 4.1.2.13). Catalysed by fructose-bisphosphate aldolase, class I: RPD_4317; fructose-bisphosphate aldolase, class II: RPD_1053.
6. D-Fructose 1,6-bisphosphate <=> D-Fructose 6-phosphate. D-Fructose 1,6-bisphosphate + H2O <=> D-Fructose 6-phosphate + Orthophosphate (R00762, EC 3.1.3.11). Catalysed by fructose-1,6-bisphosphatase I: RPD_1050; fructose-1,6-bisphosphatase II / sedoheptulose-1,7-bisphosphatase: RPD_2496.
7. D-Fructose 6-phosphate + D-Glyceraldehyde 3-phosphate <=> D-Erythrose 4-phosphate + D-Xylulose 5-phosphate (R01067, EC 2.2.1.1). Catalysed by transketolase: RPD_1052, RPD_4312.
8. D-Erythrose 4-phosphate + Glycerone phosphate <=> Sedoheptulose 1,7-bisphosphate. Sedoheptulose 1,7-bisphosphate <=> Glycerone phosphate + D-Erythrose 4-phosphate (R01829, EC 4.1.2.13). Catalysed by fructose-bisphosphate aldolase, class I: RPD_4317; fructose-bisphosphate aldolase, class II: RPD_1053.
9. From the product of step 7: D-Erythrose 4-phosphate + D-Fructose 6-phosphate <=> Sedoheptulose 7-phosphate + D-Glyceraldehyde 3-phosphate. Sedoheptulose 7-phosphate + D-Glyceraldehyde 3-phosphate <=> D-Erythrose 4-phosphate + D-Fructose 6-phosphate (R08575, EC 2.2.1.2). Catalysed by transaldolase / glucose-6-phosphate isomerase: RPD_3474.
10. From the product of step 8: Sedoheptulose 1,7-bisphosphate <=> Sedoheptulose 7-phosphate. Sedoheptulose 1,7-bisphosphate + H2O <=> Sedoheptulose 7-phosphate + Orthophosphate (R01845, EC 3.1.3.11, 3.1.3.37). Catalysed by fructose-1,6-bisphosphatase II / sedoheptulose-1,7-bisphosphatase: RPD_2496.
11. Sedoheptulose 7-phosphate + D-Glyceraldehyde 3-phosphate <=> D-Ribose 5-phosphate + D-Xylulose 5-phosphate (R01641, EC 2.2.1.1). Catalysed by transketolase: RPD_1052, RPD_4312.
12. D-Ribose 5-phosphate <=> D-Ribulose 5-phosphate (R01056, EC 5.3.1.6). Catalysed by ribose 5-phosphate isomerase A: RPD_2055.
13. From the product of step 11: D-Xylulose 5-phosphate <=> D-Ribulose 5-phosphate. D-Ribulose 5-phosphate <=> D-Xylulose 5-phosphate (R01529, EC 5.1.3.1). Catalysed by ribulose-phosphate 3-epimerase: RPD_1771.
14. D-Ribulose 5-phosphate <=> D-Ribulose 1,5-bisphosphate. ATP + D-Ribulose 5-phosphate <=> ADP + D-Ribulose 1,5-bisphosphate (R01523, EC 2.7.1.19). Catalysed by phosphoribulokinase: RPD_1051.

Tetrahydrofolate biosynthesis, GTP => THF (module M00126, complete in this genome)
1. GTP <=> Formamidopyrimidine nucleoside triphosphate. GTP + H2O <=> Formamidopyrimidine nucleoside triphosphate (R00428, EC 3.5.4.16). Catalysed by GTP cyclohydrolase IA: RPD_3248.
2. Formamidopyrimidine nucleoside triphosphate <=> 2,5-Diaminopyrimidine nucleoside triphosphate. Formamidopyrimidine nucleoside triphosphate + H2O <=> 2,5-Diaminopyrimidine nucleoside triphosphate + Formate (R05046, EC 3.5.4.16). Catalysed by GTP cyclohydrolase IA: RPD_3248.
3. 2,5-Diaminopyrimidine nucleoside triphosphate <=> 2,5-Diamino-6-(5'-triphosphoryl-3',4'-trihydroxy-2'-oxopentyl)-amino-4-oxopyrimidine (R05048, EC 3.5.4.16). Catalysed by GTP cyclohydrolase IA: RPD_3248.
4. 2,5-Diamino-6-(5'-triphosphoryl-3',4'-trihydroxy-2'-oxopentyl)-amino-4-oxopyrimidine <=> 7,8-Dihydroneopterin 3'-triphosphate. 7,8-Dihydroneopterin 3'-triphosphate + H2O <=> 2,5-Diamino-6-(5'-triphosphoryl-3',4'-trihydroxy-2'-oxopentyl)-amino-4-oxopyrimidine (R04639, EC 3.5.4.16). Catalysed by GTP cyclohydrolase IA: RPD_3248.
5. 7,8-Dihydroneopterin 3'-triphosphate <=> Dihydroneopterin phosphate. Reaction R04638. No gene is listed for this step.
6. Dihydroneopterin phosphate <=> 7,8-Dihydroneopterin. Reaction R04621. No gene is listed for this step.
* Alternative to steps 5-6: 7,8-Dihydroneopterin 3'-triphosphate <=> 7,8-Dihydroneopterin. 7,8-Dihydroneopterin 3'-triphosphate + 3 H2O <=> 7,8-Dihydroneopterin + 3 Orthophosphate (R04620, EC 3.1.3.1). Catalysed by alkaline phosphatase: RPD_0714; alkaline phosphatase D: RPD_4228.
7. 7,8-Dihydroneopterin <=> 6-(Hydroxymethyl)-7,8-dihydropterin. 7,8-Dihydroneopterin <=> Glycolaldehyde + 6-(Hydroxymethyl)-7,8-dihydropterin (R03504, EC 4.1.2.25). Catalysed by 7,8-dihydroneopterin aldolase/epimerase/oxygenase: RPD_1931.
8. 6-(Hydroxymethyl)-7,8-dihydropterin <=> 6-Hydroxymethyl-7,8-dihydropterin diphosphate. ATP + 6-(Hydroxymethyl)-7,8-dihydropterin <=> AMP + 6-Hydroxymethyl-7,8-dihydropterin diphosphate (R03503, EC 2.7.6.3). Catalysed by 2-amino-4-hydroxy-6-hydroxymethyldihydropteridine diphosphokinase: RPD_1930.
9. From the product of step 7: 6-(Hydroxymethyl)-7,8-dihydropterin <=> Dihydropteroate. 6-(Hydroxymethyl)-7,8-dihydropterin + 4-Aminobenzoate <=> Dihydropteroate + H2O (R03066, EC 2.5.1.15). Catalysed by dihydropteroate synthase: RPD_1932.
10. From the product of step 8: 6-Hydroxymethyl-7,8-dihydropterin diphosphate <=> Dihydropteroate. 6-Hydroxymethyl-7,8-dihydropterin diphosphate + 4-Aminobenzoate <=> Diphosphate + Dihydropteroate (R03067, EC 2.5.1.15). Catalysed by dihydropteroate synthase: RPD_1932.
